A KEGG organism pathway
Organism: Marinomonas profundi (Prokaryotes > Bacteria > other Gammaproteobacteria > Marinomonas) (part 2 of 2)
Derived from the reference map by orthology, which does not show that the pathway is active here.

## Further reactions
  2-Oxoglutarate <=> Succinyl-CoA. 2-Oxoglutarate + CoA + NAD+ <=> Succinyl-CoA + CO2 + NADH + H+ (R08549, EC 1.2.1.105). Catalysed by 2-oxoglutarate dehydrogenase E1 component: J8N69_00290; dihydrolipoyl dehydrogenase: lpdA; 2-oxoglutarate dehydrogenase E2 component (dihydrolipoamide succinyltransferase): odhB (J8N69_00285).
  4-Aminobutanoate <=> Succinate semialdehyde. 4-Aminobutanoate + 2-Oxoglutarate <=> Succinate semialdehyde + L-Glutamate (R01648, EC 2.6.1.19). Catalysed by 4-aminobutyrate aminotransferase / (S)-3-amino-2-methylpropionate transaminase / 5-aminovalerate transaminase: gabT.
  L-Glutamate <=> L-Glutamyl-tRNA(Glu). tRNA(Glu) + L-Glutamate + ATP <=> L-Glutamyl-tRNA(Glu) + Diphosphate + AMP (R05578, EC 6.1.1.17). Catalysed by glutamyl-tRNA synthetase: J8N69_00675.
  L-Glutamyl-tRNA(Glu) <=> (S)-4-Amino-5-oxopentanoate. L-Glutamyl-tRNA(Glu) + NADPH + H+ <=> (S)-4-Amino-5-oxopentanoate + tRNA(Glu) + NADP+ (R04109, EC 1.2.1.70). Catalysed by glutamyl-tRNA reductase: J8N69_10675.
  (S)-4-Amino-5-oxopentanoate <=> 5-Aminolevulinate. 5-Aminolevulinate <=> (S)-4-Amino-5-oxopentanoate (R02272, EC 5.4.3.8). Catalysed by glutamate-1-semialdehyde 2,1-aminomutase: hemL (J8N69_01650).
  5-Aminolevulinate <=> Porphobilinogen. 2 5-Aminolevulinate <=> Porphobilinogen + 2 H2O (R00036, EC 4.2.1.24). Catalysed by porphobilinogen synthase: hemB (J8N69_09795).
  Porphobilinogen <=> Hydroxymethylbilane. 4 Porphobilinogen + H2O <=> Hydroxymethylbilane + 4 Ammonia (R00084, EC 2.5.1.61). Catalysed by hydroxymethylbilane synthase: hemC (J8N69_10725).
  Hydroxymethylbilane <=> Uroporphyrinogen III. Hydroxymethylbilane <=> Uroporphyrinogen III + H2O (R03165, EC 4.2.1.75). Catalysed by uroporphyrinogen-III synthase: J8N69_10720.
  Uroporphyrinogen III <=> Precorrin 2. 2 S-Adenosyl-L-methionine + Uroporphyrinogen III <=> 2 S-Adenosyl-L-homocysteine + Precorrin 2 (R03194, EC 2.1.1.107). Catalysed by uroporphyrin-III C-methyltransferase / precorrin-2 dehydrogenase / sirohydrochlorin ferrochelatase: cobA (J8N69_02825); uroporphyrin-III C-methyltransferase: J8N69_10715.
  Precorrin 2 <=> Sirohydrochlorin. Precorrin 2 + NAD+ <=> Sirohydrochlorin + NADH + H+ (R03947, EC 1.3.1.76). Catalysed by uroporphyrin-III C-methyltransferase / precorrin-2 dehydrogenase / sirohydrochlorin ferrochelatase: cobA.
  Isocitrate <=> Glyoxylate. Isocitrate <=> Succinate + Glyoxylate (R00479, EC 4.1.3.1). Catalysed by isocitrate/methylisocitrate lyase: J8N69_02125.
  3-Phospho-D-glycerate <=> 3-Phosphonooxypyruvate. 3-Phospho-D-glycerate + NAD+ <=> 3-Phosphonooxypyruvate + NADH + H+ (R01513, EC 1.1.1.95). Catalysed by D-3-phosphoglycerate dehydrogenase / 2-oxoglutarate reductase: J8N69_01220, serA (J8N69_07215).
  Glycerone phosphate <=> Methylglyoxal. Glycerone phosphate <=> Methylglyoxal + Orthophosphate (R01016, EC 4.2.3.3). Catalysed by methylglyoxal synthase: J8N69_11905.
  D-Ribose 5-phosphate <=> 5-Phospho-alpha-D-ribose 1-diphosphate. ATP + D-Ribose 5-phosphate <=> AMP + 5-Phospho-alpha-D-ribose 1-diphosphate (R01049, EC 2.7.6.1). Catalysed by ribose-phosphate pyrophosphokinase: J8N69_02170, J8N69_10655.
  Glutaconyl-1-CoA <=> Crotonoyl-CoA. Glutaconyl-1-CoA <=> Crotonoyl-CoA + CO2 (R03028, EC 1.3.8.6, 7.2.4.5). Catalysed by carboxybiotin decarboxylase: J8N69_04655.
  L-Serine <=> O-Acetyl-L-serine. L-Serine + Acetyl-CoA <=> O-Acetyl-L-serine + CoA (R00586, EC 2.3.1.30). Catalysed by serine O-acetyltransferase: cysE (J8N69_03430).
  Hydrogen sulfide + O-Acetyl-L-serine <=> Acetate + L-Cysteine. O-Acetyl-L-serine + Hydrogen sulfide <=> L-Cysteine + Acetate (R00897, EC 2.5.1.47). Catalysed by cysteine synthase: cysK (J8N69_15250).
  L-Serine <=> 5,10-Methylenetetrahydromethanopterin. L-Serine + 5,6,7,8-Tetrahydromethanopterin <=> 5,10-Methylenetetrahydromethanopterin + Glycine + H2O (R09099, EC 2.1.2.1). Catalysed by glycine hydroxymethyltransferase: J8N69_15685.
  2-Phospho-D-glycerate <=> 3-Phospho-D-glycerate (R01518, EC 5.4.2.12). Catalysed by 2,3-bisphosphoglycerate-independent phosphoglycerate mutase: J8N69_10375.
  alpha-D-Glucose 6-phosphate <=> beta-D-Fructose 6-phosphate (R02740, EC 5.3.1.9). Catalysed by glucose-6-phosphate isomerase: pgi.
  4-Maleylacetoacetate <=> 4-Fumarylacetoacetate (R03181, EC 5.2.1.2). Catalysed by maleylacetoacetate isomerase: maiA (J8N69_04100).
  3-Fumarylpyruvate <=> Fumarate + Pyruvate. 3-Fumarylpyruvate + H2O <=> Fumarate + Pyruvate (R01085, EC 3.7.1.20). Catalysed by fumarylpyruvate hydrolase: J8N69_10565.
  Phenol <=> Catechol. Phenol + Oxygen + NADPH + H+ <=> Catechol + NADP+ + H2O (R00815, EC 1.14.13.7). Catalysed by phenol 2-monooxygenase (NADPH): J8N69_14100.
  3,4-Dihydroxybenzoate <=> 4-Carboxy-2-hydroxymuconate semialdehyde. 3,4-Dihydroxybenzoate + Oxygen <=> 4-Carboxy-2-hydroxymuconate semialdehyde (R01632, EC 1.13.11.8). Catalysed by protocatechuate 4,5-dioxygenase, alpha chain: J8N69_06130, ligA (J8N69_09425); protocatechuate 4,5-dioxygenase, beta chain: J8N69_06125, J8N69_09430.
  4-Hydroxybenzoate <=> 3,4-Dihydroxybenzoate. 4-Hydroxybenzoate + Oxygen + NADPH + H+ <=> 3,4-Dihydroxybenzoate + NADP+ + H2O (R01298, EC 1.14.13.2). Catalysed by p-hydroxybenzoate 3-monooxygenase: pobA (J8N69_10300).
  4-Hydroxybenzoate <=> 4-Hydroxybenzoyl-CoA. 4-Hydroxybenzoyl-CoA + H2O <=> 4-Hydroxybenzoate + CoA (R01301, EC 3.1.2.23). Catalysed by 4-hydroxybenzoyl-CoA thioesterase: J8N69_12535.
  Formaldehyde <=> Formate. Formaldehyde + NAD+ + H2O <=> Formate + NADH + H+ (R00604, EC 1.2.1.46). Catalysed by glutathione-independent formaldehyde dehydrogenase: fdhA (J8N69_13235).
  S-(Hydroxymethyl)glutathione <=> S-Formylglutathione. S-(Hydroxymethyl)glutathione + NAD+ <=> S-Formylglutathione + NADH + H+ (R06983, EC 1.1.1.284). Catalysed by S-(hydroxymethyl)glutathione dehydrogenase / alcohol dehydrogenase: J8N69_05685.
  S-Formylglutathione <=> Formate. S-Formylglutathione + H2O <=> Formate + Glutathione (R00527, EC 3.1.2.12). Catalysed by S-formylglutathione hydrolase: fghA (J8N69_05680).
  3-Cresol <=> 2,3-Dihydroxytoluene. 3-Cresol + Oxygen + NADPH + H+ <=> 2,3-Dihydroxytoluene + NADP+ + H2O (R03566, EC 1.14.13.7). Catalysed by phenol 2-monooxygenase (NADPH): J8N69_14100.
  D-Gluconic acid <=> 6-Phospho-D-gluconate. ATP + D-Gluconic acid <=> ADP + 6-Phospho-D-gluconate (R01737, EC 2.7.1.12). Catalysed by gluconokinase: J8N69_10230.
  D-Gluconic acid <=> 2-Keto-D-gluconic acid. D-Gluconic acid + NADP+ <=> 2-Keto-D-gluconic acid + NADPH + H+ (R01739, EC 1.1.1.215). Catalysed by glyoxylate/hydroxypyruvate/2-ketogluconate reductase: J8N69_05800.
  2-Dehydro-3-deoxy-D-gluconate <=> (4S)-4,6-Dihydroxy-2,5-dioxohexanoate. 2-Dehydro-3-deoxy-D-gluconate + NAD+ <=> (4S)-4,6-Dihydroxy-2,5-dioxohexanoate + NADH + H+ (R01542, EC 1.1.1.127). Catalysed by 2-dehydro-3-deoxy-D-gluconate 5-dehydrogenase: kduD (J8N69_05675).
  L-Aspartate 4-semialdehyde <=> (2S,4S)-4-Hydroxy-2,3,4,5-tetrahydrodipicolinate. L-Aspartate 4-semialdehyde + Pyruvate <=> (2S,4S)-4-Hydroxy-2,3,4,5-tetrahydrodipicolinate + H2O (R10147, EC 4.3.3.7). Catalysed by 4-hydroxy-tetrahydrodipicolinate synthase: J8N69_00835, J8N69_16535.
  2-Hydroxy-5-carboxymethylmuconate semialdehyde <=> 5-Carboxymethyl-2-hydroxymuconate. 2-Hydroxy-5-carboxymethylmuconate semialdehyde + NADP+ + H2O <=> 5-Carboxymethyl-2-hydroxymuconate + NADPH + H+ (R04419, EC 1.1.1.312). Catalysed by 2-hydroxy-4-carboxymuconate semialdehyde hemiacetal dehydrogenase: J8N69_06100.
  3-Hydroxypimeloyl-CoA <=> 3-Oxopimeloyl-CoA. 3-Hydroxypimeloyl-CoA + NAD+ <=> 3-Oxopimeloyl-CoA + NADH + H+ (R05305, EC 1.1.1.35). Catalysed by 3-hydroxyacyl-CoA dehydrogenase / enoyl-CoA hydratase / 3-hydroxybutyryl-CoA epimerase / enoyl-CoA isomerase: fadB.
  3-Oxopimeloyl-CoA <=> Glutaryl-CoA. 3-Oxopimeloyl-CoA + CoA <=> Glutaryl-CoA + Acetyl-CoA (R05586, EC 2.3.1.16). Catalysed by acetyl-CoA acyltransferase: fadA.
  Xanthine <=> Urate. Xanthine + NAD+ + H2O <=> Urate + NADH + H+ (R02103, EC 1.17.1.4). Catalysed by xanthine dehydrogenase small subunit: xdhA (J8N69_14320); xanthine dehydrogenase large subunit: xdhB (J8N69_14325).
  Ammonia <=> L-Glutamine. ATP + L-Glutamate + Ammonia <=> ADP + Orthophosphate + L-Glutamine (R00253, EC 6.3.1.2). Catalysed by glutamine synthetase: J8N69_08025, J8N69_08045, glnA (J8N69_10440), J8N69_10920.
  3'-Phosphoadenylyl sulfate <=> Adenylyl sulfate. 3'-Phosphoadenylyl sulfate + H2O <=> Adenylyl sulfate + Orthophosphate (R00508, EC 3.1.3.7). Catalysed by 3'(2'), 5'-bisphosphate nucleotidase: cysQ (J8N69_08140).
  O-Succinyl-L-homoserine + Hydrogen sulfide <=> L-Homocysteine + Succinate (R01288, EC 2.5.1.-). Catalysed by O-succinylhomoserine sulfhydrylase: J8N69_15035.
  Hydrogen sulfide <=> Polysulfide. n Hydrogen sulfide + n Quinone <=> Polysulfide + n Hydroquinone (R10152, EC 1.8.5.4). Catalysed by sulfide:quinone oxidoreductase: J8N69_02370.
  Thiosulfate <=> Sulfite. Thiosulfate + Cyanide ion <=> Sulfite + Thiocyanate (R01931, EC 2.8.1.1). Catalysed by thiosulfate/3-mercaptopyruvate sulfurtransferase: J8N69_03840; thiosulfate sulfurtransferase: glpE (J8N69_11290).
  Parapyruvate <=> Pyruvate. Parapyruvate <=> 2 Pyruvate (R00008, EC 4.1.3.17). Catalysed by 4-hydroxy-4-methyl-2-oxoglutarate aldolase: J8N69_06145.
  D-Glucose 1-phosphate <=> UDP-glucose. UTP + D-Glucose 1-phosphate <=> Diphosphate + UDP-glucose (R00289, EC 2.7.7.9). Catalysed by UTP--glucose-1-phosphate uridylyltransferase: galU (J8N69_10900).
  UDP-glucose <=> UDP-glucuronate. UDP-glucose + H2O + 2 NAD+ <=> UDP-glucuronate + 2 NADH + 2 H+ (R00286, EC 1.1.1.22). Catalysed by UDPglucose 6-dehydrogenase: J8N69_03830.
  4-Carboxy-4-hydroxy-2-oxoadipate <=> Pyruvate + Oxaloacetate. 4-Carboxy-4-hydroxy-2-oxoadipate <=> Oxaloacetate + Pyruvate (R00350, EC 4.1.3.17). Catalysed by 4-hydroxy-4-methyl-2-oxoglutarate aldolase: J8N69_06145.
  O-Phospho-L-serine <=> L-Serine. O-Phospho-L-serine + H2O <=> L-Serine + Orthophosphate (R00582, EC 3.1.3.3). Catalysed by phosphoserine phosphatase: serB (J8N69_01720).
  (R)-Lactate <=> Pyruvate. (R)-Lactate + NAD+ <=> Pyruvate + NADH + H+ (R00704, EC 1.1.1.28). Catalysed by D-lactate dehydrogenase (quinone): dld (J8N69_14205); D-lactate dehydrogenase: J8N69_12480.
  Ethanol <=> Acetaldehyde. Ethanol + NADP+ <=> Acetaldehyde + NADPH + H+ (R00746, EC 1.1.1.2). Catalysed by alcohol dehydrogenase (NADP+): J8N69_07880.
  Ethanol <=> Acetaldehyde. Ethanol + NAD+ <=> Acetaldehyde + NADH + H+ (R00754, EC 1.1.1.1). Catalysed by S-(hydroxymethyl)glutathione dehydrogenase / alcohol dehydrogenase: J8N69_05685.
  D-Fructose 1-phosphate <=> Glycerone phosphate. D-Fructose 1-phosphate <=> Glycerone phosphate + D-Glyceraldehyde (R02568, EC 4.1.2.13). Catalysed by fructose-bisphosphate aldolase, class II: fba.
  D-Glucose 1-phosphate <=> alpha-D-Glucose. D-Glucose 1-phosphate + H2O <=> alpha-D-Glucose + Orthophosphate (R00947, EC 3.1.3.10). Catalysed by glucose-1-phosphatase: J8N69_12575.
  alpha-D-Glucose <=> beta-D-Glucose (R01602, EC 5.1.3.3). Catalysed by aldose 1-epimerase: J8N69_14285.
  beta-D-Glucose <=> beta-D-Glucose 6-phosphate. ATP + beta-D-Glucose <=> ADP + beta-D-Glucose 6-phosphate (R01600, EC 2.7.1.2). Catalysed by glucokinase: glk (J8N69_11230).
  alpha-D-Glucose <=> alpha-D-Glucose 6-phosphate. ATP + alpha-D-Glucose <=> ADP + alpha-D-Glucose 6-phosphate (R01786, EC 2.7.1.2). Catalysed by glucokinase: glk.
  D-Glucose 1-phosphate <=> alpha-D-Glucose 6-phosphate (R00959, EC 5.4.2.2). Catalysed by phosphoglucomutase: pgm (J8N69_16460).
  Butanoyl-CoA <=> Crotonoyl-CoA. Butanoyl-CoA + NAD+ <=> Crotonoyl-CoA + NADH + H+ (R01171, EC 1.3.1.44). Catalysed by enoyl-[acyl-carrier protein] reductase / trans-2-enoyl-CoA reductase (NAD+): J8N69_00610.
  Pyridoxamine <=> Pyridoxal. Pyridoxamine + H2O + Oxygen <=> Pyridoxal + Ammonia + Hydrogen peroxide (R01710, EC 1.4.3.5). Catalysed by pyridoxamine 5'-phosphate oxidase: pdxH (J8N69_12645).
  Pyridoxine <=> Pyridoxal. Pyridoxine + Oxygen <=> Pyridoxal + Hydrogen peroxide (R01711, EC 1.4.3.5). Catalysed by pyridoxamine 5'-phosphate oxidase: pdxH.
  L-Homoserine <=> O-Phospho-L-homoserine. ATP + L-Homoserine <=> ADP + O-Phospho-L-homoserine (R01771, EC 2.7.1.39). Catalysed by homoserine kinase type II: J8N69_08955.
  O-Phospho-L-homoserine <=> L-Threonine. O-Phospho-L-homoserine + H2O <=> L-Threonine + Orthophosphate (R01466, EC 4.2.3.1). Catalysed by threonine synthase: J8N69_04890.
  L-Threonine <=> Glycine. L-Threonine <=> Glycine + Acetaldehyde (R00751, EC 4.1.2.48). Catalysed by threonine aldolase: J8N69_15335.
  L-Homoserine <=> L-Aspartate 4-semialdehyde. L-Homoserine + NAD+ <=> L-Aspartate 4-semialdehyde + NADH + H+ (R01773, EC 1.1.1.3). Catalysed by homoserine dehydrogenase: J8N69_04895.
  L-Homoserine <=> L-Aspartate 4-semialdehyde. L-Homoserine + NADP+ <=> L-Aspartate 4-semialdehyde + NADPH + H+ (R01775, EC 1.1.1.3). Catalysed by homoserine dehydrogenase: J8N69_04895.
  L-Homoserine <=> O-Succinyl-L-homoserine. Succinyl-CoA + L-Homoserine <=> CoA + O-Succinyl-L-homoserine (R01777, EC 2.3.1.46). Catalysed by homoserine O-acetyltransferase/O-succinyltransferase: J8N69_07325.
  N-Succinyl-LL-2,6-diaminoheptanedioate <=> LL-2,6-Diaminoheptanedioate. N-Succinyl-LL-2,6-diaminoheptanedioate + H2O <=> Succinate + LL-2,6-Diaminoheptanedioate (R02734, EC 3.5.1.18). Catalysed by succinyl-diaminopimelate desuccinylase: dapE (J8N69_01940).
  LL-2,6-Diaminoheptanedioate <=> meso-2,6-Diaminoheptanedioate (R02735, EC 5.1.1.7). Catalysed by diaminopimelate epimerase: dapF (J8N69_10755).
  meso-2,6-Diaminoheptanedioate <=> L-Lysine. meso-2,6-Diaminoheptanedioate <=> L-Lysine + CO2 (R00451, EC 4.1.1.20). Catalysed by diaminopimelate decarboxylase: lysA (J8N69_10750).
  Vanillate <=> 3,4-Dihydroxybenzoate. Vanillate + Oxygen + NADH + H+ <=> 3,4-Dihydroxybenzoate + NAD+ + H2O + Formaldehyde (R05274, EC 1.14.13.82). Catalysed by vanillate monooxygenase: J8N69_01790; vanillate monooxygenase ferredoxin subunit: J8N69_01785, J8N69_12190.
  7-Methyl-3-oxo-6-octenoyl-CoA <=> 5-Methylhex-4-enoyl-CoA + Acetyl-CoA. 7-Methyl-3-oxo-6-octenoyl-CoA + CoA <=> 5-Methylhex-4-enoyl-CoA + Acetyl-CoA (R08091, EC 2.3.1.16). Catalysed by acetyl-CoA acyltransferase: fadA.
  (2E)-5-Methylhexa-2,4-dienoyl-CoA <=> 3-Hydroxy-5-methylhex-4-enoyl-CoA. (2E)-5-Methylhexa-2,4-dienoyl-CoA + H2O <=> 3-Hydroxy-5-methylhex-4-enoyl-CoA (R08093, EC 4.2.1.17). Catalysed by 3-hydroxyacyl-CoA dehydrogenase / enoyl-CoA hydratase / 3-hydroxybutyryl-CoA epimerase / enoyl-CoA isomerase: fadB.
  3-Hydroxy-5-methylhex-4-enoyl-CoA <=> 5-Methyl-3-oxo-4-hexenoyl-CoA. 3-Hydroxy-5-methylhex-4-enoyl-CoA + NAD+ <=> 5-Methyl-3-oxo-4-hexenoyl-CoA + NADH + H+ (R08094, EC 1.1.1.35). Catalysed by 3-hydroxyacyl-CoA dehydrogenase / enoyl-CoA hydratase / 3-hydroxybutyryl-CoA epimerase / enoyl-CoA isomerase: fadB.
  5-Methyl-3-oxo-4-hexenoyl-CoA <=> 3-Methylcrotonyl-CoA. 5-Methyl-3-oxo-4-hexenoyl-CoA + CoA <=> 3-Methylcrotonyl-CoA + Acetyl-CoA (R08095, EC 2.3.1.16). Catalysed by acetyl-CoA acyltransferase: fadA.
  O-Phospho-L-serine <=> 3-Phosphonooxypyruvate. O-Phospho-L-serine + 2-Oxoglutarate <=> 3-Phosphonooxypyruvate + L-Glutamate (R04173, EC 2.6.1.52). Catalysed by phosphoserine aminotransferase: serC (J8N69_00585).
  2,3,4,5-Tetrahydrodipicolinate <=> (2S,4S)-4-Hydroxy-2,3,4,5-tetrahydrodipicolinate. 2,3,4,5-Tetrahydrodipicolinate + NAD+ + H2O <=> (2S,4S)-4-Hydroxy-2,3,4,5-tetrahydrodipicolinate + NADH + H+ (R04198, EC 1.17.1.8). Catalysed by 4-hydroxy-tetrahydrodipicolinate reductase: dapB (J8N69_03240).
  2,3,4,5-Tetrahydrodipicolinate <=> (2S,4S)-4-Hydroxy-2,3,4,5-tetrahydrodipicolinate. 2,3,4,5-Tetrahydrodipicolinate + NADP+ + H2O <=> (2S,4S)-4-Hydroxy-2,3,4,5-tetrahydrodipicolinate + NADPH + H+ (R04199, EC 1.17.1.8). Catalysed by 4-hydroxy-tetrahydrodipicolinate reductase: dapB.
  Protoanemonin <=> cis-Acetylacrylate. Protoanemonin + H2O <=> cis-Acetylacrylate (R05510, EC 3.1.1.45). Catalysed by carboxymethylenebutenolidase: J8N69_00125.
  2-Hydroxy-2-hydropyrone-4,6-dicarboxylate <=> 2-Pyrone-4,6-dicarboxylate. 2-Hydroxy-2-hydropyrone-4,6-dicarboxylate + NAD+ <=> 2-Pyrone-4,6-dicarboxylate + NADH + H+ (R04278, EC 1.1.1.312). Catalysed by 2-hydroxy-4-carboxymuconate semialdehyde hemiacetal dehydrogenase: J8N69_06100.
  2-Pyrone-4,6-dicarboxylate <=> (1E)-4-Oxobut-1-ene-1,2,4-tricarboxylate. 2-Pyrone-4,6-dicarboxylate + H2O <=> (1E)-4-Oxobut-1-ene-1,2,4-tricarboxylate (R04277, EC 3.1.1.57). Catalysed by 2-pyrone-4,6-dicarboxylate lactonase: J8N69_06135.
  2-Hydroxy-2-hydropyrone-4,6-dicarboxylate <=> 2-Pyrone-4,6-dicarboxylate. 2-Hydroxy-2-hydropyrone-4,6-dicarboxylate + NADP+ <=> 2-Pyrone-4,6-dicarboxylate + NADPH + H+ (R04279, EC 1.1.1.312). Catalysed by 2-hydroxy-4-carboxymuconate semialdehyde hemiacetal dehydrogenase: J8N69_06100.
  2,3,4,5-Tetrahydrodipicolinate <=> N-Succinyl-2-L-amino-6-oxoheptanedioate. Succinyl-CoA + 2,3,4,5-Tetrahydrodipicolinate + H2O <=> CoA + N-Succinyl-2-L-amino-6-oxoheptanedioate (R04365, EC 2.3.1.117). Catalysed by 2,3,4,5-tetrahydropyridine-2,6-dicarboxylate N-succinyltransferase: dapD (J8N69_01925).
  N-Succinyl-LL-2,6-diaminoheptanedioate <=> N-Succinyl-2-L-amino-6-oxoheptanedioate. N-Succinyl-LL-2,6-diaminoheptanedioate + 2-Oxoglutarate <=> N-Succinyl-2-L-amino-6-oxoheptanedioate + L-Glutamate (R04475, EC 2.6.1.17). Catalysed by N-succinyldiaminopimelate aminotransferase: dapC (J8N69_01920).
  4-Carboxy-4-hydroxy-2-oxoadipate <=> (1E,3E)-4-Hydroxybuta-1,3-diene-1,2,4-tricarboxylate. 4-Carboxy-4-hydroxy-2-oxoadipate <=> (1E)-4-Oxobut-1-ene-1,2,4-tricarboxylate + H2O (R04478, EC 4.2.1.83). Catalysed by 4-oxalmesaconate hydratase: J8N69_06150.
  (1E,3E)-4-Hydroxybuta-1,3-diene-1,2,4-tricarboxylate <=> (1E)-4-Oxobut-1-ene-1,2,4-tricarboxylate. (1E)-4-Oxobut-1-ene-1,2,4-tricarboxylate <=> (1E,3E)-4-Hydroxybuta-1,3-diene-1,2,4-tricarboxylate (R07839, EC 5.3.2.8). Catalysed by 4-oxalomesaconate tautomerase: J8N69_06140.
  cis-4-Carboxymethylenebut-2-en-4-olide <=> 2-Maleylacetate. cis-4-Carboxymethylenebut-2-en-4-olide + H2O <=> 2-Maleylacetate (R03893, EC 3.1.1.45). Catalysed by carboxymethylenebutenolidase: J8N69_00125.
  trans-3-Chloro-2-propene-1-ol <=> trans-3-Chloroallyl aldehyde. trans-3-Chloro-2-propene-1-ol + NAD+ <=> trans-3-Chloroallyl aldehyde + NADH + H+ (R05233, EC 1.1.1.1). Catalysed by S-(hydroxymethyl)glutathione dehydrogenase / alcohol dehydrogenase: J8N69_05685.
  cis-3-Chloro-2-propene-1-ol <=> cis-3-Chloroallyl aldehyde. cis-3-Chloro-2-propene-1-ol + NAD+ <=> cis-3-Chloroallyl aldehyde + NADH + H+ (R05234, EC 1.1.1.1). Catalysed by S-(hydroxymethyl)glutathione dehydrogenase / alcohol dehydrogenase: J8N69_05685.
  4-Hydroxyphthalate <=> 3-Hydroxybenzoate. 4-Hydroxyphthalate <=> 3-Hydroxybenzoate + CO2 (R05375, EC 4.1.1.55). Catalysed by 4,5-dihydroxyphthalate decarboxylase: J8N69_04565.
  Benzoylacetyl-CoA <=> Benzoyl-CoA. Benzoylacetyl-CoA + CoA <=> Benzoyl-CoA + Acetyl-CoA (R05506, EC 2.3.1.16). Catalysed by acetyl-CoA acyltransferase: fadA.
  4-Chlorocatechol <=> 3-Chloro-cis,cis-muconate. 4-Chlorocatechol + Oxygen <=> 3-Chloro-cis,cis-muconate (R04258, EC 1.13.11.1). Catalysed by catechol 1,2-dioxygenase: catA.
  Lactoyl-CoA <=> (S)-Lactate. Lactoyl-CoA + Acetate <=> (S)-Lactate + Acetyl-CoA (R05508, EC 2.8.3.1). Catalysed by propionate CoA-transferase: J8N69_12505.
  cis-2-Chloro-4-carboxymethylenebut-2-en-1,4-olide <=> 2-Chloromaleylacetate. cis-2-Chloro-4-carboxymethylenebut-2-en-1,4-olide + H2O <=> 2-Chloromaleylacetate (R05511, EC 3.1.1.45). Catalysed by carboxymethylenebutenolidase: J8N69_00125.
  trans-4-Carboxymethylenebut-2-en-4-olide <=> 2-Maleylacetate. trans-4-Carboxymethylenebut-2-en-4-olide + H2O <=> 2-Maleylacetate (R06838, EC 3.1.1.45). Catalysed by carboxymethylenebutenolidase: J8N69_00125.
  Ferulate <=> Feruloyl-CoA. Ferulate + CoA + ATP <=> Feruloyl-CoA + Products of ATP breakdown (R05744, EC 6.2.1.34). Catalysed by trans-feruloyl-CoA synthase: J8N69_12530.
  2,5-Dichloro-carboxymethylenebut-2-en-4-olide <=> 2,5-Dichloro-4-oxohex-2-enedioate. 2,5-Dichloro-carboxymethylenebut-2-en-4-olide + H2O <=> 2,5-Dichloro-4-oxohex-2-enedioate (R06835, EC 3.1.1.45). Catalysed by carboxymethylenebutenolidase: J8N69_00125.
  1-Hydroxymethylnaphthalene <=> 1-Naphthaldehyde. 1-Hydroxymethylnaphthalene + NAD+ <=> 1-Naphthaldehyde + NADH + H+ (R06917, EC 1.1.1.1). Catalysed by S-(hydroxymethyl)glutathione dehydrogenase / alcohol dehydrogenase: J8N69_05685.
  (2-Naphthyl)methanol <=> 2-Naphthaldehyde. (2-Naphthyl)methanol + NAD+ <=> 2-Naphthaldehyde + NADH + H+ (R06927, EC 1.1.1.1). Catalysed by S-(hydroxymethyl)glutathione dehydrogenase / alcohol dehydrogenase: J8N69_05685.
  Trinitrotoluene <=> 4-Hydroxylamino-2,6-dinitrotoluene. Trinitrotoluene + 2 NADPH + 2 H+ <=> 4-Hydroxylamino-2,6-dinitrotoluene + 2 NADP+ + H2O (R08014, EC 1.-.-.-). Catalysed by N-ethylmaleimide reductase: J8N69_08690.
  Trinitrotoluene <=> 4-Hydroxylamino-2,6-dinitrotoluene. Trinitrotoluene + 2 NADH + 2 H+ <=> 4-Hydroxylamino-2,6-dinitrotoluene + 2 NAD+ + H2O (R08017, EC 1.-.-.-). Catalysed by N-ethylmaleimide reductase: J8N69_08690.
  Trinitrotoluene <=> 2-Hydroxylamino-4,6-dinitrotoluene. Trinitrotoluene + 2 NADH + 2 H+ <=> 2-Hydroxylamino-4,6-dinitrotoluene + 2 NAD+ + H2O (R08042, EC 1.-.-.-). Catalysed by N-ethylmaleimide reductase: J8N69_08690.
  3-Fluorocatechol <=> 2-Fluoro-cis,cis-muconate. 3-Fluorocatechol + Oxygen <=> 2-Fluoro-cis,cis-muconate (R08114, EC 1.13.11.1). Catalysed by catechol 1,2-dioxygenase: catA.
  5-Fluoromuconolactone <=> 2-Maleylacetate. 5-Fluoromuconolactone + H2O <=> 2-Maleylacetate + Hydrofluoric acid (R08120, EC 3.1.1.45). Catalysed by carboxymethylenebutenolidase: J8N69_00125.
  4-Fluorocatechol <=> 3-Fluoro-cis,cis-muconate. 4-Fluorocatechol + Oxygen <=> 3-Fluoro-cis,cis-muconate (R08115, EC 1.13.11.1). Catalysed by catechol 1,2-dioxygenase: catA.
  4-Fluoromuconolactone <=> 2-Maleylacetate. 4-Fluoromuconolactone + H2O <=> 2-Maleylacetate + Hydrofluoric acid (R08121, EC 3.1.1.45). Catalysed by carboxymethylenebutenolidase: J8N69_00125.
  Tetrachlorocatechol <=> Tetrachloro-cis,cis-muconate. Tetrachlorocatechol + Oxygen <=> Tetrachloro-cis,cis-muconate (R09134, EC 1.13.11.1). Catalysed by catechol 1,2-dioxygenase: catA.
  2,3,5-Trichlorodienelactone <=> 2,3,5-Trichloromaleylacetate. 2,3,5-Trichlorodienelactone + H2O <=> 2,3,5-Trichloromaleylacetate (R09136, EC 3.1.1.45). Catalysed by carboxymethylenebutenolidase: J8N69_00125.
  3-Chloro-2-methyldienelactone <=> 3-Chloro-2-methylmaleylacetate. 3-Chloro-2-methyldienelactone + H2O <=> 3-Chloro-2-methylmaleylacetate (R09220, EC 3.1.1.45). Catalysed by carboxymethylenebutenolidase: J8N69_00125.
  2-Chloro-5-methyl-cis-dienelactone <=> 2-Chloro-5-methylmaleylacetate. 2-Chloro-5-methyl-cis-dienelactone + H2O <=> 2-Chloro-5-methylmaleylacetate (R09222, EC 3.1.1.45). Catalysed by carboxymethylenebutenolidase: J8N69_00125.
  3-O-Methylgallate <=> 2-Pyrone-4,6-dicarboxylate. 3-O-Methylgallate + Oxygen <=> 2-Pyrone-4,6-dicarboxylate + Methanol (R04280, EC 1.13.11.8). Catalysed by protocatechuate 4,5-dioxygenase, alpha chain: J8N69_06130, ligA; protocatechuate 4,5-dioxygenase, beta chain: J8N69_06125, J8N69_09430.
  Gallate <=> (1E)-4-Oxobut-1-ene-1,2,4-tricarboxylate. Gallate + Oxygen <=> (1E)-4-Oxobut-1-ene-1,2,4-tricarboxylate (R09565, EC 1.13.11.8). Catalysed by protocatechuate 4,5-dioxygenase, alpha chain: J8N69_06130, ligA; protocatechuate 4,5-dioxygenase, beta chain: J8N69_06125, J8N69_09430.
  3-O-Methylgallate <=> 4-Carboxy-2-hydroxy-6-methoxy-6-oxohexa-2,4-dienoate. 3-O-Methylgallate + Oxygen <=> 4-Carboxy-2-hydroxy-6-methoxy-6-oxohexa-2,4-dienoate (R09272, EC 1.13.11.8). Catalysed by protocatechuate 4,5-dioxygenase, alpha chain: J8N69_06130, ligA; protocatechuate 4,5-dioxygenase, beta chain: J8N69_06125, J8N69_09430.
  3,24-Dioxocholest-4-en-26-oyl-CoA <=> 3-Oxochol-4-en-24-oyl-CoA. 3,24-Dioxocholest-4-en-26-oyl-CoA + CoA <=> 3-Oxochol-4-en-24-oyl-CoA + Propanoyl-CoA (R13467, EC 2.3.1.16). Catalysed by acetyl-CoA acyltransferase: fadA.
  3,22-Dioxochol-4-en-24-oyl-CoA <=> 3-Oxopregnene-20-carboxyl-CoA. 3,22-Dioxochol-4-en-24-oyl-CoA + CoA <=> 3-Oxopregnene-20-carboxyl-CoA + Acetyl-CoA (R13471, EC 2.3.1.16). Catalysed by acetyl-CoA acyltransferase: fadA.
  3-[(3aS,4S,5R,7aS)-5-Hydroxy-7a-methyl-1-oxooctahydro-1H-inden-4-yl]-3-oxopropanoyl-CoA <=> (3aS,4S,5R,7aS)-5-Hydroxy-7a-methyl-1-oxooctahydro-1H-indene-4-carboxyl-CoA + Acetyl-CoA. 3-[(3aS,4S,5R,7aS)-5-Hydroxy-7a-methyl-1-oxooctahydro-1H-inden-4-yl]-3-oxopropanoyl-CoA + CoA <=> (3aS,4S,5R,7aS)-5-Hydroxy-7a-methyl-1-oxooctahydro-1H-indene-4-carboxyl-CoA + Acetyl-CoA (R13479, EC 2.3.1.16). Catalysed by acetyl-CoA acyltransferase: fadA.
  9-Carboxy-6-methyl-3,7-dioxononanoyl-CoA <=> 7-Carboxy-4-methyl-5-oxoheptanoyl-CoA. 9-Carboxy-6-methyl-3,7-dioxononanoyl-CoA + CoA <=> 7-Carboxy-4-methyl-5-oxoheptanoyl-CoA + Acetyl-CoA (R13483, EC 2.3.1.16). Catalysed by acetyl-CoA acyltransferase: fadA.

## Other genes on the map
  J8N69_16845: fucose-binding protein [K02431; EC 5.1.3.29]
  J8N69_05665: cupin domain-containing protein [K26933; EC 4.2.99.25]

Name of this pathway: Microbial metabolism in diverse environments - Marinomonas profundi
KEGG pathway mprf01120

## Modules complete in this genome
  Ectoine biosynthesis, aspartate => ectoine (M00033)
  Pentose phosphate pathway (Pentose phosphate cycle) (M00004)
  Pentose phosphate pathway, oxidative phase, glucose-6P => ribulose-5P (M00006)
  Pentose phosphate pathway, non-oxidative phase, fructose-6P => ribose-5P (M00007)
  Entner-Doudoroff pathway, glucose-6P => glyceraldehyde-3P + pyruvate (M00008)
  Phosphate acetyltransferase-acetate kinase pathway, acetyl-CoA => acetate (M00579)
  Phthalate degradation, phthalate => protocatechuate (M00623)
  Methylcitrate cycle (M00982)
